# Cardiolipin Biosynthesis CL(i-12:0/i-15:0/a-17:0/i-21:0)[rac] (PW412604)

Organism: Homo sapiens
Category: Metabolic

## Summary
Cardiolipin (CL) is an important component of the inner mitochondrial membrane where it constitutes about 20% of the total lipid composition. It is essential for the optimal function of numerous enzymes that are involved in mitochondrial energy metabolism (Wikipedia). Cardiolipin biosynthesis occurs mainly in the mitochondria, but there also exists an alternative synthesis route for CDP-diacylglycerol that takes place in the endoplasmic reticulum. This second route may supplement this pathway. All membrane-localized enzymes are coloured dark green in the image. First, dihydroxyacetone phosphate (or glycerone phosphate) from glycolysis is used by the cytosolic enzyme glycerol-3-phosphate dehydrogenase [NAD(+)] to synthesize sn-glycerol 3-phosphate. Second, the mitochondrial outer membrane enzyme glycerol-3-phosphate acyltransferase esterifies an acyl-group to the sn-1 position of sn-glycerol 3-phosphate to form 1-acyl-sn-glycerol 3-phosphate (lysophosphatidic acid or LPA). Third, the enzyme 1-acyl-sn-glycerol-3-phosphate acyltransferase converts LPA into phosphatidic acid (PA or 1,2-diacyl-sn-glycerol 3-phosphate) by esterifying an acyl-group to the sn-2 position of the glycerol backbone. PA is then transferred to the inner mitochondrial membrane to continue cardiolipin synthesis. Fourth, magnesium-dependent phosphatidate cytidylyltransferase catalyzes the conversion of PA into CDP-diacylglycerol. Fifth, CDP-diacylglycerol--glycerol-3-phosphate 3-phosphatidyltransferase synthesizes phosphatidylglycerophosphate (PGP). Sixth, phosphatidylglycerophosphatase and protein-tyrosine phosphatase dephosphorylates PGP to form phosphatidylglycerol (PG). Last, cardiolipin synthase catalyzes the synthesis of cardiolipin by transferring a phosphatidyl group from a second CDP-diacylglycerol to PG. It requires a divalent metal cation cofactor.

## Reactions among these elements
1. Dihydroxyacetone phosphate + NADH => Glycerol 3-phosphate + NAD; enzyme: Glycerol-3-phosphate dehydrogenase [NAD(+)], cytoplasmic (GPD1)
2. Isododecanoyl-CoA + Glycerol 3-phosphate => Coenzyme A + LysoPA(i-12:0/0:0); enzyme: Glycerol-3-phosphate acyltransferase (GPAM)
3. LysoPA(i-12:0/0:0) + Isopentadecanoyl-CoA => PA(i-12:0/i-15:0) + Coenzyme A; enzyme: 1-Acyl-sn-glycerol-3-phosphate acyltransferase epsilon (AGPAT5)
4. Cytidine triphosphate + PA(i-12:0/i-15:0) => Pyrophosphate + CDP-DG(i-12:0/i-15:0); enzyme: Phosphatidate cytidylyltransferase 2 (CDS2)
5. CDP-DG(i-12:0/i-15:0) + Glycerol 3-phosphate => PGP(i-12:0/i-15:0) + Cytidine monophosphate; enzyme: CDP-diacylglycerol--glycerol-3-phosphate 3-phosphatidyltransferase, mitochondrial (PGS1)

## Proteins
Glycerol-3-phosphate dehydrogenase [NAD(+)], cytoplasmic (GPD1, P21695); 1-Acyl-sn-glycerol-3-phosphate acyltransferase epsilon (AGPAT5, Q9NUQ2); Phosphatidate cytidylyltransferase 2 (CDS2, O95674); CDP-diacylglycerol--glycerol-3-phosphate 3-phosphatidyltransferase, mitochondrial (PGS1, Q32NB8); Phosphatidylglycerophosphatase and protein-tyrosine phosphatase 1 (PTPMT1, Q8WUK0); Cardiolipin synthase (CRLS1, Q9UJA2); Glycerol-3-phosphate acyltransferase

## Genes in the diagram
GPAM

## Metabolites
CDP-DG(a-17:0/i-21:0); CDP-DG(i-12:0/i-15:0); Coenzyme A; Cytidine monophosphate; Cytidine triphosphate; Dihydroxyacetone phosphate; Glycerol 3-phosphate; Hydrogen Ion; Isododecanoyl-CoA; Isopentadecanoyl-CoA; LysoPA(i-12:0/0:0); NAD; NADH; PA(i-12:0/i-15:0); PG(16:0/16:0); PGP(i-12:0/i-15:0); Phosphate; Pyrophosphate; Water

## References
PMID 16678169, PMID 21173190, PMID 22409430, PMID 18238778